ecModel_batch (SysBioChalmers/EnzymeConstrained_humanModels): Glycerophospholipid metabolism (part 2 of 2)
Organism: Homo sapiens
293 reactions and 79 genes.

147. (No3) (HMR_0644No3)
   0.00038389 prot_Q8NF37 [extracellular] + pmet_HMR_0644 [cytosol] -> CoA [cytosol] + PE-LD pool [cytosol]
   Genes: LPCAT1

148. (No4) (HMR_0644No4)
   0.00038389 prot_Q643R3 [extracellular] + pmet_HMR_0644 [cytosol] -> CoA [cytosol] + PE-LD pool [cytosol]
   Genes: LPCAT4

149. (arm) (arm_HMR_0645)
   1-acyl-PE pool + H2O -> pmet_HMR_0645  (cytosol)
   Genes: LYPLA2 or PNPLA6 or PLA2G15 or LYPLA1 or PNPLA8 or CLCF1

150. (No1) (HMR_0645No1)
   1.5964e-07 prot_O95372 [extracellular] + pmet_HMR_0645 [cytosol] -> H+ [cytosol] + sn-glycerol-3-PE [cytosol] + fatty acid pool [cytosol]
   Genes: LYPLA2

151. (No1) (HMR_0646No1)
   H2O [cytosol] + sn-glycerol-3-PE [cytosol] + 1.2626e-06 prot_Q9NPB8 [extracellular] -> ethanolamine [cytosol] + H+ [cytosol] + sn-glycerol-3-phosphate [cytosol]
   Genes: GPCPD1

152. (No2) (HMR_0645No2)
   4.6962e-06 prot_Q8IY17 [extracellular] + pmet_HMR_0645 [cytosol] -> H+ [cytosol] + sn-glycerol-3-PE [cytosol] + fatty acid pool [cytosol]
   Genes: PNPLA6

153. (No3) (HMR_0645No3)
   1.4172e-07 prot_Q8NCC3 [extracellular] + pmet_HMR_0645 [cytosol] -> H+ [cytosol] + sn-glycerol-3-PE [cytosol] + fatty acid pool [cytosol]
   Genes: PLA2G15

154. (No4) (HMR_0645No4)
   1.5964e-07 prot_O75608 [extracellular] + pmet_HMR_0645 [cytosol] -> H+ [cytosol] + sn-glycerol-3-PE [cytosol] + fatty acid pool [cytosol]
   Genes: LYPLA1

155. (No5) (HMR_0645No5)
   4.6962e-06 prot_Q9NP80 [extracellular] + pmet_HMR_0645 [cytosol] -> H+ [cytosol] + sn-glycerol-3-PE [cytosol] + fatty acid pool [cytosol]
   Genes: PNPLA8

156. (No6) (HMR_0645No6)
   4.6962e-06 prot_Q9UBD9 [extracellular] + pmet_HMR_0645 [cytosol] -> H+ [cytosol] + sn-glycerol-3-PE [cytosol] + fatty acid pool [cytosol]
   Genes: CLCF1

157. (No2) (HMR_0643No2)
   1.3275e-08 prot_Q9BZM1 [extracellular] + pmet_HMR_0643 [cytosol] -> 1-acyl-PE pool [cytosol] + H+ [cytosol] + fatty acid pool [cytosol]
   Genes: PLA2G12A

158. (No3) (HMR_0643No3)
   0.00025253 prot_P53816 [extracellular] + pmet_HMR_0643 [cytosol] -> 1-acyl-PE pool [cytosol] + H+ [cytosol] + fatty acid pool [cytosol]
   Genes: PLAAT3

159. (No4) (HMR_0643No4)
   1.3275e-08 prot_O60733 [extracellular] + pmet_HMR_0643 [cytosol] -> 1-acyl-PE pool [cytosol] + H+ [cytosol] + fatty acid pool [cytosol]
   Genes: PLA2G6

160. (No5) (HMR_0643No5)
   1.3275e-08 prot_P14555 [extracellular] + pmet_HMR_0643 [cytosol] -> 1-acyl-PE pool [cytosol] + H+ [cytosol] + fatty acid pool [cytosol]
   Genes: PLA2G2A

161. (No6) (HMR_0643No6)
   1.3275e-08 prot_P0C869 [extracellular] + pmet_HMR_0643 [cytosol] -> 1-acyl-PE pool [cytosol] + H+ [cytosol] + fatty acid pool [cytosol]
   Genes: PLA2G4B

162. (No2) (HMR_0614No2)
   pmet_HMR_0614 [cytosol] + 0.0046975 prot_Q9C0D9 [extracellular] -> CMP [cytosol] + H+ [cytosol] + PE-LD pool [cytosol]
   Genes: SELENOI

163. (arm) (arm_HMR_0615)
   1,2-diacylglycerol-LD-PS pool + CDP-ethanolamine -> pmet_HMR_0615  (cytosol)
   Genes: CEPT1 or SELENOI

164. (No1) (HMR_0615No1)
   0.0046975 prot_Q9Y6K0 [extracellular] + pmet_HMR_0615 [cytosol] -> CMP [cytosol] + H+ [cytosol] + PE-PS-LD pool [cytosol]
   Genes: CEPT1

165. (No1) (HMR_0616No1)
   CO2 [cytosol] + PE-PS-LD pool [cytosol] + 0.0052083 prot_Q9UG56 [extracellular] -> H+ [cytosol] + PS-LD pool [cytosol]
   Genes: PISD

166. (arm) (arm_HMR_0660)
   H2O + PS-LD pool -> pmet_HMR_0660  (cytosol)
   Genes: PLD1 or PLD3 or PLD2

167. (No1) (HMR_0660No1)
   0.00029869 prot_Q13393 [extracellular] + pmet_HMR_0660 [cytosol] -> H+ [cytosol] + phosphatidate-LD-PS pool [cytosol] + serine [cytosol]
   Genes: PLD1

168. (arm) (arm_HMR_0599)
   H2O + phosphatidate-LD-PS pool -> pmet_HMR_0599  (cytosol)
   Genes: PLPP1 or LPIN2 or PLPPR2 or PLPPR4 or LPIN3 or LPIN1 or PLPP2 or PLPP5 or PLPP3 or PLPP4

169. (No1) (HMR_0599No1)
   7.8468e-07 prot_O14494 [extracellular] + pmet_HMR_0599 [cytosol] -> 1,2-diacylglycerol-LD-PS pool [cytosol] + Pi [cytosol]
   Genes: PLPP1

170. (No2) (HMR_0599No2)
   7.8468e-07 prot_Q92539 [extracellular] + pmet_HMR_0599 [cytosol] -> 1,2-diacylglycerol-LD-PS pool [cytosol] + Pi [cytosol]
   Genes: LPIN2

171. (No3) (HMR_0599No3)
   7.8468e-07 prot_Q96GM1 [extracellular] + pmet_HMR_0599 [cytosol] -> 1,2-diacylglycerol-LD-PS pool [cytosol] + Pi [cytosol]
   Genes: PLPPR2

172. (No4) (HMR_0599No4)
   7.8468e-07 prot_Q7Z2D5 [extracellular] + pmet_HMR_0599 [cytosol] -> 1,2-diacylglycerol-LD-PS pool [cytosol] + Pi [cytosol]
   Genes: PLPPR4

173. (No5) (HMR_0599No5)
   7.8468e-07 prot_Q9BQK8 [extracellular] + pmet_HMR_0599 [cytosol] -> 1,2-diacylglycerol-LD-PS pool [cytosol] + Pi [cytosol]
   Genes: LPIN3

174. (No6) (HMR_0599No6)
   7.8468e-07 prot_Q14693 [extracellular] + pmet_HMR_0599 [cytosol] -> 1,2-diacylglycerol-LD-PS pool [cytosol] + Pi [cytosol]
   Genes: LPIN1

175. (No7) (HMR_0599No7)
   7.8468e-07 prot_O43688 [extracellular] + pmet_HMR_0599 [cytosol] -> 1,2-diacylglycerol-LD-PS pool [cytosol] + Pi [cytosol]
   Genes: PLPP2

176. (No8) (HMR_0599No8)
   7.8468e-07 prot_Q8NEB5 [extracellular] + pmet_HMR_0599 [cytosol] -> 1,2-diacylglycerol-LD-PS pool [cytosol] + Pi [cytosol]
   Genes: PLPP5

177. (No9) (HMR_0599No9)
   7.8468e-07 prot_O14495 [extracellular] + pmet_HMR_0599 [cytosol] -> 1,2-diacylglycerol-LD-PS pool [cytosol] + Pi [cytosol]
   Genes: PLPP3

178. (No10) (HMR_0599No10)
   7.8468e-07 prot_Q5VZY2 [extracellular] + pmet_HMR_0599 [cytosol] -> 1,2-diacylglycerol-LD-PS pool [cytosol] + Pi [cytosol]
   Genes: PLPP4

179. (No2) (HMR_0660No2)
   0.00029869 prot_Q8IV08 [extracellular] + pmet_HMR_0660 [cytosol] -> H+ [cytosol] + phosphatidate-LD-PS pool [cytosol] + serine [cytosol]
   Genes: PLD3

180. (No3) (HMR_0660No3)
   0.00029869 prot_O14939 [extracellular] + pmet_HMR_0660 [cytosol] -> H+ [cytosol] + phosphatidate-LD-PS pool [cytosol] + serine [cytosol]
   Genes: PLD2

181. (No2) (HMR_0615No2)
   0.0046975 prot_Q9C0D9 [extracellular] + pmet_HMR_0615 [cytosol] -> CMP [cytosol] + H+ [cytosol] + PE-PS-LD pool [cytosol]
   Genes: SELENOI

182. (No2) (HMR_0648No2)
   5.1071e-06 prot_P35790 [extracellular] + pmet_HMR_0648 [cytosol] -> ADP [cytosol] + ethanolamine-phosphate [cytosol] + H+ [cytosol]
   Genes: CHKA

183. (No3) (HMR_0648No3)
   pmet_HMR_0648 [cytosol] + 1.7361 prot_Q9HBU6 [extracellular] -> ADP [cytosol] + ethanolamine-phosphate [cytosol] + H+ [cytosol]
   Genes: ETNK1

184. (No4) (HMR_0648No4)
   pmet_HMR_0648 [cytosol] + 1.7361 prot_Q9NVF9 [extracellular] -> ADP [cytosol] + ethanolamine-phosphate [cytosol] + H+ [cytosol]
   Genes: ETNK2

185. (No2) (HMR_0625No2)
   0.0046975 prot_Q9Y6K0 [extracellular] + pmet_HMR_0625 [cytosol] -> CMP [cytosol] + H+ [cytosol] + PC-LD pool [cytosol]
   Genes: CEPT1

186. (No2) (HMR_0597No2)
   7.8468e-07 prot_Q92539 [extracellular] + pmet_HMR_0597 [cytosol] -> 1,2-diacylglycerol-LD-PC pool [cytosol] + Pi [cytosol]
   Genes: LPIN2

187. (No3) (HMR_0597No3)
   7.8468e-07 prot_Q96GM1 [extracellular] + pmet_HMR_0597 [cytosol] -> 1,2-diacylglycerol-LD-PC pool [cytosol] + Pi [cytosol]
   Genes: PLPPR2

188. (No4) (HMR_0597No4)
   7.8468e-07 prot_Q7Z2D5 [extracellular] + pmet_HMR_0597 [cytosol] -> 1,2-diacylglycerol-LD-PC pool [cytosol] + Pi [cytosol]
   Genes: PLPPR4

189. (No5) (HMR_0597No5)
   7.8468e-07 prot_Q9BQK8 [extracellular] + pmet_HMR_0597 [cytosol] -> 1,2-diacylglycerol-LD-PC pool [cytosol] + Pi [cytosol]
   Genes: LPIN3

190. (No6) (HMR_0597No6)
   7.8468e-07 prot_Q14693 [extracellular] + pmet_HMR_0597 [cytosol] -> 1,2-diacylglycerol-LD-PC pool [cytosol] + Pi [cytosol]
   Genes: LPIN1

191. (No7) (HMR_0597No7)
   7.8468e-07 prot_O43688 [extracellular] + pmet_HMR_0597 [cytosol] -> 1,2-diacylglycerol-LD-PC pool [cytosol] + Pi [cytosol]
   Genes: PLPP2

192. (No8) (HMR_0597No8)
   7.8468e-07 prot_Q8NEB5 [extracellular] + pmet_HMR_0597 [cytosol] -> 1,2-diacylglycerol-LD-PC pool [cytosol] + Pi [cytosol]
   Genes: PLPP5

193. (No9) (HMR_0597No9)
   7.8468e-07 prot_O14495 [extracellular] + pmet_HMR_0597 [cytosol] -> 1,2-diacylglycerol-LD-PC pool [cytosol] + Pi [cytosol]
   Genes: PLPP3

194. (No10) (HMR_0597No10)
   7.8468e-07 prot_Q5VZY2 [extracellular] + pmet_HMR_0597 [cytosol] -> 1,2-diacylglycerol-LD-PC pool [cytosol] + Pi [cytosol]
   Genes: PLPP4

195. (No2) (HMR_0589No2)
   1.4172e-07 prot_Q9NRZ5 [extracellular] + pmet_HMR_0589 [cytosol] -> CoA [cytosol] + phosphatidate-LD-PC pool [cytosol]
   Genes: AGPAT4

196. (No3) (HMR_0589No3)
   1.4172e-07 prot_Q6ZWT7 [extracellular] + pmet_HMR_0589 [cytosol] -> CoA [cytosol] + phosphatidate-LD-PC pool [cytosol]
   Genes: MBOAT2

197. (No4) (HMR_0589No4)
   1.4172e-07 prot_Q9NUQ2 [extracellular] + pmet_HMR_0589 [cytosol] -> CoA [cytosol] + phosphatidate-LD-PC pool [cytosol]
   Genes: AGPAT5

198. (No5) (HMR_0589No5)
   1.4172e-07 prot_Q9NRZ7 [extracellular] + pmet_HMR_0589 [cytosol] -> CoA [cytosol] + phosphatidate-LD-PC pool [cytosol]
   Genes: AGPAT3

199. (No6) (HMR_0589No6)
   1.4172e-07 prot_O15120 [extracellular] + pmet_HMR_0589 [cytosol] -> CoA [cytosol] + phosphatidate-LD-PC pool [cytosol]
   Genes: AGPAT2

200. (No7) (HMR_0589No7)
   1.4172e-07 prot_Q6ZNC8 [extracellular] + pmet_HMR_0589 [cytosol] -> CoA [cytosol] + phosphatidate-LD-PC pool [cytosol]
   Genes: MBOAT1

201. (No8) (HMR_0589No8)
   1.4172e-07 prot_Q6UWP7 [extracellular] + pmet_HMR_0589 [cytosol] -> CoA [cytosol] + phosphatidate-LD-PC pool [cytosol]
   Genes: LCLAT1

202. (No9) (HMR_0589No9)
   1.4172e-07 prot_Q99943 [extracellular] + pmet_HMR_0589 [cytosol] -> CoA [cytosol] + phosphatidate-LD-PC pool [cytosol]
   Genes: AGPAT1

203. (arm) (arm_HMR_0590)
   1-acylglycerol-3P pool + acyl-CoA pool -> pmet_HMR_0590  (cytosol)
   Genes: ABHD5 or AGPAT4 or MBOAT2 or AGPAT5 or AGPAT3 or AGPAT2 or MBOAT1 or LCLAT1 or AGPAT1

204. (No1) (HMR_0590No1)
   1.4172e-07 prot_Q8WTS1 [extracellular] + pmet_HMR_0590 [cytosol] -> CoA [cytosol] + phosphatidate-LD-PE pool [cytosol]
   Genes: ABHD5

205. (No2) (HMR_0590No2)
   1.4172e-07 prot_Q9NRZ5 [extracellular] + pmet_HMR_0590 [cytosol] -> CoA [cytosol] + phosphatidate-LD-PE pool [cytosol]
   Genes: AGPAT4

206. (No3) (HMR_0590No3)
   1.4172e-07 prot_Q6ZWT7 [extracellular] + pmet_HMR_0590 [cytosol] -> CoA [cytosol] + phosphatidate-LD-PE pool [cytosol]
   Genes: MBOAT2

207. (No4) (HMR_0590No4)
   1.4172e-07 prot_Q9NUQ2 [extracellular] + pmet_HMR_0590 [cytosol] -> CoA [cytosol] + phosphatidate-LD-PE pool [cytosol]
   Genes: AGPAT5

208. (No5) (HMR_0590No5)
   1.4172e-07 prot_Q9NRZ7 [extracellular] + pmet_HMR_0590 [cytosol] -> CoA [cytosol] + phosphatidate-LD-PE pool [cytosol]
   Genes: AGPAT3

209. (No6) (HMR_0590No6)
   1.4172e-07 prot_O15120 [extracellular] + pmet_HMR_0590 [cytosol] -> CoA [cytosol] + phosphatidate-LD-PE pool [cytosol]
   Genes: AGPAT2

210. (No7) (HMR_0590No7)
   1.4172e-07 prot_Q6ZNC8 [extracellular] + pmet_HMR_0590 [cytosol] -> CoA [cytosol] + phosphatidate-LD-PE pool [cytosol]
   Genes: MBOAT1

211. (No8) (HMR_0590No8)
   1.4172e-07 prot_Q6UWP7 [extracellular] + pmet_HMR_0590 [cytosol] -> CoA [cytosol] + phosphatidate-LD-PE pool [cytosol]
   Genes: LCLAT1

212. (No9) (HMR_0590No9)
   1.4172e-07 prot_Q99943 [extracellular] + pmet_HMR_0590 [cytosol] -> CoA [cytosol] + phosphatidate-LD-PE pool [cytosol]
   Genes: AGPAT1

213. (arm) (arm_HMR_0591)
   1-acylglycerol-3P pool + acyl-CoA pool -> pmet_HMR_0591  (cytosol)
   Genes: ABHD5 or AGPAT4 or MBOAT2 or AGPAT5 or AGPAT3 or AGPAT2 or MBOAT1 or LCLAT1 or AGPAT1

214. (No1) (HMR_0591No1)
   1.4172e-07 prot_Q8WTS1 [extracellular] + pmet_HMR_0591 [cytosol] -> CoA [cytosol] + phosphatidate-LD-PS pool [cytosol]
   Genes: ABHD5

215. (No2) (HMR_0591No2)
   1.4172e-07 prot_Q9NRZ5 [extracellular] + pmet_HMR_0591 [cytosol] -> CoA [cytosol] + phosphatidate-LD-PS pool [cytosol]
   Genes: AGPAT4

216. (No3) (HMR_0591No3)
   1.4172e-07 prot_Q6ZWT7 [extracellular] + pmet_HMR_0591 [cytosol] -> CoA [cytosol] + phosphatidate-LD-PS pool [cytosol]
   Genes: MBOAT2

217. (No4) (HMR_0591No4)
   1.4172e-07 prot_Q9NUQ2 [extracellular] + pmet_HMR_0591 [cytosol] -> CoA [cytosol] + phosphatidate-LD-PS pool [cytosol]
   Genes: AGPAT5

218. (No5) (HMR_0591No5)
   1.4172e-07 prot_Q9NRZ7 [extracellular] + pmet_HMR_0591 [cytosol] -> CoA [cytosol] + phosphatidate-LD-PS pool [cytosol]
   Genes: AGPAT3

219. (No6) (HMR_0591No6)
   1.4172e-07 prot_O15120 [extracellular] + pmet_HMR_0591 [cytosol] -> CoA [cytosol] + phosphatidate-LD-PS pool [cytosol]
   Genes: AGPAT2

220. (No7) (HMR_0591No7)
   1.4172e-07 prot_Q6ZNC8 [extracellular] + pmet_HMR_0591 [cytosol] -> CoA [cytosol] + phosphatidate-LD-PS pool [cytosol]
   Genes: MBOAT1

221. (No8) (HMR_0591No8)
   1.4172e-07 prot_Q6UWP7 [extracellular] + pmet_HMR_0591 [cytosol] -> CoA [cytosol] + phosphatidate-LD-PS pool [cytosol]
   Genes: LCLAT1

222. (No9) (HMR_0591No9)
   1.4172e-07 prot_Q99943 [extracellular] + pmet_HMR_0591 [cytosol] -> CoA [cytosol] + phosphatidate-LD-PS pool [cytosol]
   Genes: AGPAT1

223. (arm) (arm_HMR_0592)
   1-acylglycerol-3P pool + acyl-CoA pool -> pmet_HMR_0592  (cytosol)
   Genes: ABHD5 or AGPAT4 or MBOAT2 or AGPAT5 or AGPAT3 or AGPAT2 or MBOAT1 or LCLAT1 or AGPAT1

224. (No1) (HMR_0592No1)
   1.4172e-07 prot_Q8WTS1 [extracellular] + pmet_HMR_0592 [cytosol] -> CoA [cytosol] + phosphatidate-LD-PI pool [cytosol]
   Genes: ABHD5

225. (arm) (arm_HMR_0600)
   H2O + phosphatidate-LD-PI pool -> pmet_HMR_0600  (cytosol)
   Genes: PLPP1 or LPIN2 or PLPPR2 or PLPPR4 or LPIN3 or LPIN1 or PLPP2 or PLPP5 or PLPP3 or PLPP4

226. (No1) (HMR_0600No1)
   7.8468e-07 prot_O14494 [extracellular] + pmet_HMR_0600 [cytosol] -> 1,2-diacylglycerol-LD-PI pool [cytosol] + Pi [cytosol]
   Genes: PLPP1

227. (No2) (HMR_0600No2)
   7.8468e-07 prot_Q92539 [extracellular] + pmet_HMR_0600 [cytosol] -> 1,2-diacylglycerol-LD-PI pool [cytosol] + Pi [cytosol]
   Genes: LPIN2

228. (No3) (HMR_0600No3)
   7.8468e-07 prot_Q96GM1 [extracellular] + pmet_HMR_0600 [cytosol] -> 1,2-diacylglycerol-LD-PI pool [cytosol] + Pi [cytosol]
   Genes: PLPPR2

229. (No4) (HMR_0600No4)
   7.8468e-07 prot_Q7Z2D5 [extracellular] + pmet_HMR_0600 [cytosol] -> 1,2-diacylglycerol-LD-PI pool [cytosol] + Pi [cytosol]
   Genes: PLPPR4

230. (No5) (HMR_0600No5)
   7.8468e-07 prot_Q9BQK8 [extracellular] + pmet_HMR_0600 [cytosol] -> 1,2-diacylglycerol-LD-PI pool [cytosol] + Pi [cytosol]
   Genes: LPIN3

231. (No6) (HMR_0600No6)
   7.8468e-07 prot_Q14693 [extracellular] + pmet_HMR_0600 [cytosol] -> 1,2-diacylglycerol-LD-PI pool [cytosol] + Pi [cytosol]
   Genes: LPIN1

232. (No7) (HMR_0600No7)
   7.8468e-07 prot_O43688 [extracellular] + pmet_HMR_0600 [cytosol] -> 1,2-diacylglycerol-LD-PI pool [cytosol] + Pi [cytosol]
   Genes: PLPP2

233. (No8) (HMR_0600No8)
   7.8468e-07 prot_Q8NEB5 [extracellular] + pmet_HMR_0600 [cytosol] -> 1,2-diacylglycerol-LD-PI pool [cytosol] + Pi [cytosol]
   Genes: PLPP5

234. (No9) (HMR_0600No9)
   7.8468e-07 prot_O14495 [extracellular] + pmet_HMR_0600 [cytosol] -> 1,2-diacylglycerol-LD-PI pool [cytosol] + Pi [cytosol]
   Genes: PLPP3

235. (No10) (HMR_0600No10)
   7.8468e-07 prot_Q5VZY2 [extracellular] + pmet_HMR_0600 [cytosol] -> 1,2-diacylglycerol-LD-PI pool [cytosol] + Pi [cytosol]
   Genes: PLPP4

236. Phosphatidate Cytidylyltransferase (No1) (CDSNo1)
   CTP [cytosol] + H+ [cytosol] + phosphatidate-LD-PI pool [cytosol] + 3.1141e-05 prot_O95674 [extracellular] -> CDP-diacylglycerol-LD-PI pool [cytosol] + PPi [cytosol]
   Genes: CDS2

237. (No1) (HMR_0607No1)
   CDP-diacylglycerol-LD-PI pool [cytosol] + PPi [cytosol] + 3.4722e-05 prot_O95674 [extracellular] -> CTP [cytosol] + H+ [cytosol] + phosphatidate-LD-PI pool [cytosol]
   Genes: CDS2

238. (reversible) (No1) (HMR_0607_REVNo1)
   CTP [cytosol] + H+ [cytosol] + phosphatidate-LD-PI pool [cytosol] + 3.1141e-05 prot_O95674 [extracellular] -> CDP-diacylglycerol-LD-PI pool [cytosol] + PPi [cytosol]
   Genes: CDS2

239. (No1) (HMR_0610No1)
   CDP-diacylglycerol-LD-PI pool [cytosol] + inositol [cytosol] + 2.0425e-05 prot_O14735 [extracellular] -> CMP [cytosol] + H+ [cytosol] + PI pool [cytosol]
   Genes: CDIPT

240. (No2) (HMR_0592No2)
   1.4172e-07 prot_Q9NRZ5 [extracellular] + pmet_HMR_0592 [cytosol] -> CoA [cytosol] + phosphatidate-LD-PI pool [cytosol]
   Genes: AGPAT4

241. (No3) (HMR_0592No3)
   1.4172e-07 prot_Q6ZWT7 [extracellular] + pmet_HMR_0592 [cytosol] -> CoA [cytosol] + phosphatidate-LD-PI pool [cytosol]
   Genes: MBOAT2

242. (No4) (HMR_0592No4)
   1.4172e-07 prot_Q9NUQ2 [extracellular] + pmet_HMR_0592 [cytosol] -> CoA [cytosol] + phosphatidate-LD-PI pool [cytosol]
   Genes: AGPAT5

243. (No5) (HMR_0592No5)
   1.4172e-07 prot_Q9NRZ7 [extracellular] + pmet_HMR_0592 [cytosol] -> CoA [cytosol] + phosphatidate-LD-PI pool [cytosol]
   Genes: AGPAT3

244. (No6) (HMR_0592No6)
   1.4172e-07 prot_O15120 [extracellular] + pmet_HMR_0592 [cytosol] -> CoA [cytosol] + phosphatidate-LD-PI pool [cytosol]
   Genes: AGPAT2

245. (No7) (HMR_0592No7)
   1.4172e-07 prot_Q6ZNC8 [extracellular] + pmet_HMR_0592 [cytosol] -> CoA [cytosol] + phosphatidate-LD-PI pool [cytosol]
   Genes: MBOAT1

246. (No8) (HMR_0592No8)
   1.4172e-07 prot_Q6UWP7 [extracellular] + pmet_HMR_0592 [cytosol] -> CoA [cytosol] + phosphatidate-LD-PI pool [cytosol]
   Genes: LCLAT1

247. (No9) (HMR_0592No9)
   1.4172e-07 prot_Q99943 [extracellular] + pmet_HMR_0592 [cytosol] -> CoA [cytosol] + phosphatidate-LD-PI pool [cytosol]
   Genes: AGPAT1

248. (arm) (arm_HMR_0593)
   1-acylglycerol-3P pool + acyl-CoA pool -> pmet_HMR_0593  (cytosol)
   Genes: ABHD5 or AGPAT4 or MBOAT2 or AGPAT5 or AGPAT3 or AGPAT2 or MBOAT1 or LCLAT1 or AGPAT1

249. (No1) (HMR_0593No1)
   1.4172e-07 prot_Q8WTS1 [extracellular] + pmet_HMR_0593 [cytosol] -> CoA [cytosol] + phosphatidate-LD-SM pool [cytosol]
   Genes: ABHD5

250. (arm) (arm_HMR_0601)
   H2O + phosphatidate-LD-SM pool -> pmet_HMR_0601  (cytosol)
   Genes: PLPP1 or LPIN2 or PLPPR2 or PLPPR4 or LPIN3 or LPIN1 or PLPP2 or PLPP5 or PLPP3 or PLPP4

251. (No1) (HMR_0601No1)
   7.8468e-07 prot_O14494 [extracellular] + pmet_HMR_0601 [cytosol] -> 1,2-diacylglycerol-LD-SM pool [cytosol] + Pi [cytosol]
   Genes: PLPP1

252. (No2) (HMR_0601No2)
   7.8468e-07 prot_Q92539 [extracellular] + pmet_HMR_0601 [cytosol] -> 1,2-diacylglycerol-LD-SM pool [cytosol] + Pi [cytosol]
   Genes: LPIN2

253. (No3) (HMR_0601No3)
   7.8468e-07 prot_Q96GM1 [extracellular] + pmet_HMR_0601 [cytosol] -> 1,2-diacylglycerol-LD-SM pool [cytosol] + Pi [cytosol]
   Genes: PLPPR2

254. (No4) (HMR_0601No4)
   7.8468e-07 prot_Q7Z2D5 [extracellular] + pmet_HMR_0601 [cytosol] -> 1,2-diacylglycerol-LD-SM pool [cytosol] + Pi [cytosol]
   Genes: PLPPR4

255. (No5) (HMR_0601No5)
   7.8468e-07 prot_Q9BQK8 [extracellular] + pmet_HMR_0601 [cytosol] -> 1,2-diacylglycerol-LD-SM pool [cytosol] + Pi [cytosol]
   Genes: LPIN3

256. (No6) (HMR_0601No6)
   7.8468e-07 prot_Q14693 [extracellular] + pmet_HMR_0601 [cytosol] -> 1,2-diacylglycerol-LD-SM pool [cytosol] + Pi [cytosol]
   Genes: LPIN1

257. (No7) (HMR_0601No7)
   7.8468e-07 prot_O43688 [extracellular] + pmet_HMR_0601 [cytosol] -> 1,2-diacylglycerol-LD-SM pool [cytosol] + Pi [cytosol]
   Genes: PLPP2

258. (No8) (HMR_0601No8)
   7.8468e-07 prot_Q8NEB5 [extracellular] + pmet_HMR_0601 [cytosol] -> 1,2-diacylglycerol-LD-SM pool [cytosol] + Pi [cytosol]
   Genes: PLPP5

259. (No9) (HMR_0601No9)
   7.8468e-07 prot_O14495 [extracellular] + pmet_HMR_0601 [cytosol] -> 1,2-diacylglycerol-LD-SM pool [cytosol] + Pi [cytosol]
   Genes: PLPP3

260. (No10) (HMR_0601No10)
   7.8468e-07 prot_Q5VZY2 [extracellular] + pmet_HMR_0601 [cytosol] -> 1,2-diacylglycerol-LD-SM pool [cytosol] + Pi [cytosol]
   Genes: PLPP4

261. (No2) (HMR_0593No2)
   1.4172e-07 prot_Q9NRZ5 [extracellular] + pmet_HMR_0593 [cytosol] -> CoA [cytosol] + phosphatidate-LD-SM pool [cytosol]
   Genes: AGPAT4

262. (No3) (HMR_0593No3)
   1.4172e-07 prot_Q6ZWT7 [extracellular] + pmet_HMR_0593 [cytosol] -> CoA [cytosol] + phosphatidate-LD-SM pool [cytosol]
   Genes: MBOAT2

263. (No4) (HMR_0593No4)
   1.4172e-07 prot_Q9NUQ2 [extracellular] + pmet_HMR_0593 [cytosol] -> CoA [cytosol] + phosphatidate-LD-SM pool [cytosol]
   Genes: AGPAT5

264. (No5) (HMR_0593No5)
   1.4172e-07 prot_Q9NRZ7 [extracellular] + pmet_HMR_0593 [cytosol] -> CoA [cytosol] + phosphatidate-LD-SM pool [cytosol]
   Genes: AGPAT3

265. (No6) (HMR_0593No6)
   1.4172e-07 prot_O15120 [extracellular] + pmet_HMR_0593 [cytosol] -> CoA [cytosol] + phosphatidate-LD-SM pool [cytosol]
   Genes: AGPAT2

266. (No7) (HMR_0593No7)
   1.4172e-07 prot_Q6ZNC8 [extracellular] + pmet_HMR_0593 [cytosol] -> CoA [cytosol] + phosphatidate-LD-SM pool [cytosol]
   Genes: MBOAT1

267. (No8) (HMR_0593No8)
   1.4172e-07 prot_Q6UWP7 [extracellular] + pmet_HMR_0593 [cytosol] -> CoA [cytosol] + phosphatidate-LD-SM pool [cytosol]
   Genes: LCLAT1

268. (No9) (HMR_0593No9)
   1.4172e-07 prot_Q99943 [extracellular] + pmet_HMR_0593 [cytosol] -> CoA [cytosol] + phosphatidate-LD-SM pool [cytosol]
   Genes: AGPAT1

269. (No1) (HMR_7591No1)
   NADP+ [cytosol] + 1-acylglycerol-3P pool [cytosol] + 2.0839e-07 prot_P14550 [extracellular] -> acylglycerone-phosphate [cytosol] + H+ [cytosol] + NADPH [cytosol]
   Genes: AKR1A1

270. (reversible) (No1) (HMR_7591_REVNo1)
   acylglycerone-phosphate [cytosol] + H+ [cytosol] + NADPH [cytosol] + 4.2735e-05 prot_P14550 [extracellular] -> NADP+ [cytosol] + 1-acylglycerol-3P pool [cytosol]
   Genes: AKR1A1

271. (arm) (arm_HMR_7611)
   2-acetyl-1-alkyl-sn-glycero-3-phosphocholine + H2O -> pmet_HMR_7611  (cytosol)
   Genes: PAFAH1B1 or PAFAH1B3 or PAFAH2 or PAFAH1B2

272. (No1) (HMR_7611No1)
   pmet_HMR_7611 [cytosol] + 7.5075e-06 prot_P43034 [extracellular] -> 1-organyl-2-lyso-sn-glycero-3-phosphocholine [cytosol] + acetate [cytosol] + H+ [cytosol]
   Genes: PAFAH1B1

273. (arm) (arm_HMR_7613)
   1-organyl-2-lyso-sn-glycero-3-phosphocholine + acetyl-CoA -> pmet_HMR_7613  (cytosol)
   Genes: LPCAT2 or LPCAT1

274. (No1) (HMR_7613No1)
   0.00038389 prot_Q7L5N7 [extracellular] + pmet_HMR_7613 [cytosol] -> 2-acetyl-1-alkyl-sn-glycero-3-phosphocholine [cytosol] + CoA [cytosol]
   Genes: LPCAT2

275. (arm) (arm_HMR_8518)
   2-acetyl-1-alkyl-sn-glycero-3-phosphocholine + H2O -> pmet_HMR_8518  (cytosol)
   Genes: PAFAH1B1 or PAFAH1B3 or PAFAH2 or PAFAH1B2

276. (No1) (HMR_8518No1)
   7.5075e-06 prot_P43034 [extracellular] + pmet_HMR_8518 [cytosol] -> 1-alkyl-2-lysoglycerol-3-phosphocholine [cytosol] + acetate [cytosol] + H+ [cytosol]
   Genes: PAFAH1B1

277. (arm) (arm_HMR_8521)
   1-alkyl-2-lysoglycerol-3-phosphocholine + acetyl-CoA -> pmet_HMR_8521  (cytosol)
   Genes: LPCAT2 or LPCAT1 or LPCAT4

278. (No1) (HMR_8521No1)
   0.00038389 prot_Q7L5N7 [extracellular] + pmet_HMR_8521 [cytosol] -> 2-acetyl-1-alkyl-sn-glycero-3-phosphocholine [cytosol] + CoA [cytosol]
   Genes: LPCAT2

279. (No2) (HMR_8521No2)
   0.00038389 prot_Q8NF37 [extracellular] + pmet_HMR_8521 [cytosol] -> 2-acetyl-1-alkyl-sn-glycero-3-phosphocholine [cytosol] + CoA [cytosol]
   Genes: LPCAT1

280. (No3) (HMR_8521No3)
   0.00038389 prot_Q643R3 [extracellular] + pmet_HMR_8521 [cytosol] -> 2-acetyl-1-alkyl-sn-glycero-3-phosphocholine [cytosol] + CoA [cytosol]
   Genes: LPCAT4

281. (No2) (HMR_8518No2)
   7.5075e-06 prot_Q15102 [extracellular] + pmet_HMR_8518 [cytosol] -> 1-alkyl-2-lysoglycerol-3-phosphocholine [cytosol] + acetate [cytosol] + H+ [cytosol]
   Genes: PAFAH1B3

282. (No3) (HMR_8518No3)
   7.5075e-06 prot_Q99487 [extracellular] + pmet_HMR_8518 [cytosol] -> 1-alkyl-2-lysoglycerol-3-phosphocholine [cytosol] + acetate [cytosol] + H+ [cytosol]
   Genes: PAFAH2

283. (No4) (HMR_8518No4)
   7.5075e-06 prot_P68402 [extracellular] + pmet_HMR_8518 [cytosol] -> 1-alkyl-2-lysoglycerol-3-phosphocholine [cytosol] + acetate [cytosol] + H+ [cytosol]
   Genes: PAFAH1B2

284. (No2) (HMR_7613No2)
   0.00038389 prot_Q8NF37 [extracellular] + pmet_HMR_7613 [cytosol] -> 2-acetyl-1-alkyl-sn-glycero-3-phosphocholine [cytosol] + CoA [cytosol]
   Genes: LPCAT1

285. (No2) (HMR_7611No2)
   pmet_HMR_7611 [cytosol] + 7.5075e-06 prot_Q15102 [extracellular] -> 1-organyl-2-lyso-sn-glycero-3-phosphocholine [cytosol] + acetate [cytosol] + H+ [cytosol]
   Genes: PAFAH1B3

286. (No3) (HMR_7611No3)
   pmet_HMR_7611 [cytosol] + 7.5075e-06 prot_Q99487 [extracellular] -> 1-organyl-2-lyso-sn-glycero-3-phosphocholine [cytosol] + acetate [cytosol] + H+ [cytosol]
   Genes: PAFAH2

287. (No4) (HMR_7611No4)
   pmet_HMR_7611 [cytosol] + 7.5075e-06 prot_P68402 [extracellular] -> 1-organyl-2-lyso-sn-glycero-3-phosphocholine [cytosol] + acetate [cytosol] + H+ [cytosol]
   Genes: PAFAH1B2

288. Diacylglycerol Phosphate Kinase (Homo Sapiens) (arm) (arm_DAGKn_hs)
   1,2-diacylglycerol-LD-TAG pool + ATP -> pmet_DAGKn  (nucleus)
   Genes: DGKZ or DGKI

289. Diacylglycerol Phosphate Kinase (Homo Sapiens) (No1) (DAGKn_hsNo1)
   1.2077e-05 prot_Q13574 [extracellular] + pmet_DAGKn [nucleus] -> ADP [nucleus] + H+ [nucleus] + phosphatidate-LD-TAG pool [nucleus]
   Genes: DGKZ

290. Diacylglycerol Phosphate Kinase (Homo Sapiens) (reversible) (arm) (arm_DAGKn_hs_REV)
   ADP + H+ + phosphatidate-LD-TAG pool -> pmet_DAGKn_hs_REV  (nucleus)
   Genes: DGKZ or DGKI

291. Diacylglycerol Phosphate Kinase (Homo Sapiens) (reversible) (No1) (DAGKn_hs_REVNo1)
   1.2077e-05 prot_Q13574 [extracellular] + pmet_DAGKn_hs_REV [nucleus] -> 1,2-diacylglycerol-LD-TAG pool [nucleus] + ATP [nucleus]
   Genes: DGKZ

292. Diacylglycerol Phosphate Kinase (Homo Sapiens) (reversible) (No2) (DAGKn_hs_REVNo2)
   1.2077e-05 prot_O75912 [extracellular] + pmet_DAGKn_hs_REV [nucleus] -> 1,2-diacylglycerol-LD-TAG pool [nucleus] + ATP [nucleus]
   Genes: DGKI

293. Diacylglycerol Phosphate Kinase (Homo Sapiens) (No2) (DAGKn_hsNo2)
   1.2077e-05 prot_O75912 [extracellular] + pmet_DAGKn [nucleus] -> ADP [nucleus] + H+ [nucleus] + phosphatidate-LD-TAG pool [nucleus]
   Genes: DGKI